Microbial metabolism in diverse environments - Candidatus Karelsulcia muelleri GWSS
KEGG pathway smg01120
Organism: Candidatus Karelsulcia muelleri GWSS (Prokaryotes > Bacteria > Bacteroidota > Karelsulcia)
Derived from the reference map by orthology, which does not show that the pathway is active here.
Class: Pathway map

Reactions
- Acetyl-CoA <=> Pyruvate. 2 Reduced ferredoxin + Acetyl-CoA + CO2 + 2 H+ <=> 2 Oxidized ferredoxin + Pyruvate + CoA (R01196, EC 1.2.7.11). Catalysed by 2-oxoglutarate/2-oxoacid ferredoxin oxidoreductase subunit alpha: korA (SMGWSS_158); 2-oxoglutarate/2-oxoacid ferredoxin oxidoreductase subunit beta: korB (SMGWSS_048).
- Succinate <=> Succinyl-CoA. ATP + Succinate + CoA <=> ADP + Orthophosphate + Succinyl-CoA (R00405, EC 6.2.1.5). Catalysed by succinyl-CoA synthetase alpha subunit: sucD (SMGWSS_154); succinyl-CoA synthetase beta subunit: sucC (SMGWSS_081).
- Succinyl-CoA <=> 2-Oxoglutarate. 2 Reduced ferredoxin + Succinyl-CoA + CO2 + 2 H+ <=> 2 Oxidized ferredoxin + 2-Oxoglutarate + CoA (R01197, EC 1.2.7.11, 1.2.7.3). Catalysed by 2-oxoglutarate/2-oxoacid ferredoxin oxidoreductase subunit alpha: korA; 2-oxoglutarate/2-oxoacid ferredoxin oxidoreductase subunit beta: korB.
- 3-Phospho-D-glyceroyl phosphate <=> D-Glyceraldehyde 3-phosphate. D-Glyceraldehyde 3-phosphate + Orthophosphate + NAD+ <=> 3-Phospho-D-glyceroyl phosphate + NADH + H+ (R01061, EC 1.2.1.12). Catalysed by glyceraldehyde 3-phosphate dehydrogenase (phosphorylating): gapA (SMGWSS_257).
- L-Aspartate <=> 4-Phospho-L-aspartate. ATP + L-Aspartate <=> ADP + 4-Phospho-L-aspartate (R00480, EC 2.7.2.4). Catalysed by aspartate kinase: lysC (SMGWSS_038); bifunctional aspartokinase / homoserine dehydrogenase 1: thrA (SMGWSS_141).
- 4-Phospho-L-aspartate <=> L-Aspartate 4-semialdehyde. L-Aspartate 4-semialdehyde + Orthophosphate + NADP+ <=> 4-Phospho-L-aspartate + NADPH + H+ (R02291, EC 1.2.1.11). Catalysed by aspartate-semialdehyde dehydrogenase: asd (SMGWSS_202).
- (S)-Malate <=> Pyruvate + CO2. (S)-Malate + NADP+ <=> Pyruvate + CO2 + NADPH + H+ (R00216, EC 1.1.1.40). Catalysed by malate dehydrogenase (oxaloacetate-decarboxylating)(NADP+): maeA (SMGWSS_145).
- Pyruvate <=> Acetyl-CoA. Pyruvate + CoA + NAD+ <=> Acetyl-CoA + CO2 + NADH + H+ (R00209, EC 1.2.1.104). Catalysed by pyruvate dehydrogenase E1 component subunit alpha: acoA (SMGWSS_254); pyruvate dehydrogenase E1 component subunit beta: acoB (SMGWSS_212); dihydrolipoyl dehydrogenase: lpdA (SMGWSS_103), lpdA (SMGWSS_182); pyruvate dehydrogenase E2 component (dihydrolipoyllysine-residue acetyltransferase): aceF (SMGWSS_255).
- 2-Oxoglutarate <=> Succinyl-CoA. 2-Oxoglutarate + CoA + NAD+ <=> Succinyl-CoA + CO2 + NADH + H+ (R08549, EC 1.2.1.105). Catalysed by 2-oxoglutarate dehydrogenase E1 component: sucA (SMGWSS_186); dihydrolipoyl dehydrogenase: lpdA; 2-oxoglutarate dehydrogenase E2 component (dihydrolipoamide succinyltransferase): sucB (SMGWSS_187).
- D-Ribose 5-phosphate <=> 5-Phospho-alpha-D-ribose 1-diphosphate. ATP + D-Ribose 5-phosphate <=> AMP + 5-Phospho-alpha-D-ribose 1-diphosphate (R01049, EC 2.7.6.1). Catalysed by ribose-phosphate pyrophosphokinase: prsA (SMGWSS_028).
- L-Aspartate 4-semialdehyde <=> (2S,4S)-4-Hydroxy-2,3,4,5-tetrahydrodipicolinate. L-Aspartate 4-semialdehyde + Pyruvate <=> (2S,4S)-4-Hydroxy-2,3,4,5-tetrahydrodipicolinate + H2O (R10147, EC 4.3.3.7). Catalysed by 4-hydroxy-tetrahydrodipicolinate synthase: dapA (SMGWSS_174).
- L-Homoserine <=> O-Phospho-L-homoserine. ATP + L-Homoserine <=> ADP + O-Phospho-L-homoserine (R01771, EC 2.7.1.39). Catalysed by homoserine kinase: thrB (SMGWSS_140).
- O-Phospho-L-homoserine <=> L-Threonine. O-Phospho-L-homoserine + H2O <=> L-Threonine + Orthophosphate (R01466, EC 4.2.3.1). Catalysed by threonine synthase: thrC (SMGWSS_139).
- L-Homoserine <=> L-Aspartate 4-semialdehyde. L-Homoserine + NAD+ <=> L-Aspartate 4-semialdehyde + NADH + H+ (R01773, EC 1.1.1.3). Catalysed by bifunctional aspartokinase / homoserine dehydrogenase 1: thrA.
- L-Homoserine <=> L-Aspartate 4-semialdehyde. L-Homoserine + NADP+ <=> L-Aspartate 4-semialdehyde + NADPH + H+ (R01775, EC 1.1.1.3). Catalysed by bifunctional aspartokinase / homoserine dehydrogenase 1: thrA.
- LL-2,6-Diaminoheptanedioate <=> meso-2,6-Diaminoheptanedioate (R02735, EC 5.1.1.7). Catalysed by diaminopimelate epimerase: dapF (SMGWSS_247).
- meso-2,6-Diaminoheptanedioate <=> L-Lysine. meso-2,6-Diaminoheptanedioate <=> L-Lysine + CO2 (R00451, EC 4.1.1.20). Catalysed by diaminopimelate decarboxylase: lysA (SMGWSS_130).
- 2,3,4,5-Tetrahydrodipicolinate <=> (2S,4S)-4-Hydroxy-2,3,4,5-tetrahydrodipicolinate. 2,3,4,5-Tetrahydrodipicolinate + NAD+ + H2O <=> (2S,4S)-4-Hydroxy-2,3,4,5-tetrahydrodipicolinate + NADH + H+ (R04198, EC 1.17.1.8). Catalysed by 4-hydroxy-tetrahydrodipicolinate reductase: dapB (SMGWSS_177).
- 2,3,4,5-Tetrahydrodipicolinate <=> (2S,4S)-4-Hydroxy-2,3,4,5-tetrahydrodipicolinate. 2,3,4,5-Tetrahydrodipicolinate + NADP+ + H2O <=> (2S,4S)-4-Hydroxy-2,3,4,5-tetrahydrodipicolinate + NADPH + H+ (R04199, EC 1.17.1.8). Catalysed by 4-hydroxy-tetrahydrodipicolinate reductase: dapB.
- 2,3,4,5-Tetrahydrodipicolinate <=> N-Succinyl-2-L-amino-6-oxoheptanedioate. Succinyl-CoA + 2,3,4,5-Tetrahydrodipicolinate + H2O <=> CoA + N-Succinyl-2-L-amino-6-oxoheptanedioate (R04365, EC 2.3.1.117). Catalysed by 2,3,4,5-tetrahydropyridine-2,6-dicarboxylate N-succinyltransferase: dapD (SMGWSS_097).
- N-Succinyl-LL-2,6-diaminoheptanedioate <=> N-Succinyl-2-L-amino-6-oxoheptanedioate. N-Succinyl-LL-2,6-diaminoheptanedioate + 2-Oxoglutarate <=> N-Succinyl-2-L-amino-6-oxoheptanedioate + L-Glutamate (R04475, EC 2.6.1.17). Catalysed by acetylornithine/N-succinyldiaminopimelate aminotransferase: argD (SMGWSS_111).
